Organism: Drosophila melanogaster
Category: Metabolic

Description:
A triglyceride (TG, triacylglycerol, TAG, or triacylglyceride) is an ester derived from glycerol and three fatty acids. Triglycerides are the main constituents of body fat in humans and other animals, as well as vegetable fat (Wikipedia). De novo biosynthesis of triglycerides is also known as the phosphatidic acid pathway. All membrane-localized enzymes are coloured dark green in the image. First, dihydroxyacetone phosphate (or glycerone phosphate) from glycolysis is used by the cytoplasmic enzyme glycerol-3-phosphate dehydrogenase [NAD(+)] to synthesize sn-glycerol 3-phosphate. Second, the mitochondrial outer membrane enzyme glycerol-3-phosphate acyltransferase esterifies an acyl-group to the sn-1 position of sn-glycerol 3-phosphate to form 1-acyl-sn-glycerol 3-phosphate (lysophosphatidic acid or LPA). The next three steps are localized to the endoplasmic reticulum membrane. The enzyme 1-acyl-sn-glycerol-3-phosphate acyltransferase converts LPA into phosphatidic acid (1,2-diacyl-sn-glycerol 3-phosphate) by esterifying an acyl-group to the sn-2 position of the glycerol backbone. Next, phosphatidate phosphatase catalyzes the conversion of phosphatidic acid into diacylglycerol. Last, the enzyme diacylglycerol O-acyltransferase synthesizes triacylglycerol from diacylglycerol and a fatty acyl-CoA.

Proteins:
Putative phosphatidate phosphatase (wun, Q9V576); BcDNA.GH07066 (mino, Q9Y137); O-acyltransferase (CG8112, Q8MYW9); 1-acyl-sn-glycerol-3-phosphate acyltransferase (Agpat1, Q9VYJ4); Glycerol-3-phosphate dehydrogenase [NAD(+)], cytoplasmic (Gpdh, Q9VML0)

Metabolites:
Coenzyme A; DG(18:1(11Z)/18:4(6Z,9Z,12Z,15Z)/0:0); Dihydroxyacetone phosphate; Eicosanoyl-CoA; Glycerol 3-phosphate; Hydrogen Ion; LPA(18:1(11Z)/0:0); NAD; NADH; PA(18:1(11Z)/18:4(6Z,9Z,12Z,15Z)); Phosphate; Stearidonoyl-CoA; TG(18:1(11Z)/18:4(6Z,9Z,12Z,15Z)/20:0); Water; cis-Vaccenoyl-CoA

Reactions:
1. NADH + Dihydroxyacetone phosphate + Hydrogen Ion => NAD + Glycerol 3-phosphate; catalyst: Glycerol-3-phosphate dehydrogenase [NAD(+)], cytoplasmic (Gpdh)
2. Glycerol 3-phosphate + cis-Vaccenoyl-CoA => Coenzyme A + LPA(18:1(11Z)/0:0); catalyst: BcDNA.GH07066 (mino)
3. Transport: LPA(18:1(11Z)/0:0) [Mitochondrial Outer Membrane] => LPA(18:1(11Z)/0:0) [Endoplasmic Reticulum Membrane]
4. Stearidonoyl-CoA + LPA(18:1(11Z)/0:0) => Coenzyme A + PA(18:1(11Z)/18:4(6Z,9Z,12Z,15Z)); catalyst: 1-acyl-sn-glycerol-3-phosphate acyltransferase (Agpat1)
5. Water + PA(18:1(11Z)/18:4(6Z,9Z,12Z,15Z)) => DG(18:1(11Z)/18:4(6Z,9Z,12Z,15Z)/0:0) + Phosphate; catalyst: Phosphatidate phosphatase (wun)
6. Eicosanoyl-CoA + DG(18:1(11Z)/18:4(6Z,9Z,12Z,15Z)/0:0) => Coenzyme A + TG(18:1(11Z)/18:4(6Z,9Z,12Z,15Z)/20:0); catalyst: O-acyltransferase (CG8112)

Linked pathways:
Glycolysis via Dihydroxyacetone phosphate

Pathway: De Novo Triacylglycerol Biosynthesis TG(18:1(11Z)/18:4(6Z,9Z,12Z,15Z)/20:0) (SMP0096118, PW097141)